D-Arginine and D-ornithine metabolism in an organism or community that the file does not name
Subsystem of bin40.mdl (vicru93/Community-scale-metabolic-modelling-in-AD), a genome-scale metabolic model of an organism or community that the file does not name. It holds 3 reactions.
The model file names no subsystems; reactions are grouped by the subsystem or pathway that their identifiers have in BiGG, VMH, KEGG or MetaCyc, so a group may be only a fragment of its pathway.

reaction | equation | compartment | EC | gene rule | PMID
rxn00472_c0: ornithine racemase | Ornithine => D-Ornithine | cytosol | 5.1.1.10, 5.1.1.9, 5.1.1.12 | - | -
rxn01779_c0: D-Arginine amidinohydrolase | D-Ornithine + Urea => D-Arginine + H2O | cytosol | 3.5.3.10 | - | -
rxn00406_c0: arginine racemase | D-Arginine => L-Arginine | cytosol | 5.1.1.9 | - | -